AGORA2 Escherichia coli NCCP15658: Tetrahydrobiopterin metabolism
Organism: Escherichia coli NCCP15658
3 reactions and 2 genes.

1. 6, 7-Dihydropteridine Reductase, EC 1.5.1.34
   6,7-dihydrobiopterin + H+ + NADH → NAD+ + 5,6,7,8-tetrahydrobiopterin  (cytosol)
   Genes: WAI_RS0103080
   MetaNetX MNXR97436

2. GTP Cyclohydrolase I, EC 3.5.4.16
   GTP + H2O → 7,8-dihydroneopterin 3-triphosphate(4-) + Formate + H+  (cytosol)
   Genes: 1169862.3.2965_1.peg
   Rhea 17476; KEGG R00424; MetaNetX MNXR100453

3. NADPH:6, 7-Dihydropteridine Oxidoreductase Ec:1.5.1.34
   6,7-dihydrobiopterin + H+ + NADPH → NADP+ + 5,6,7,8-tetrahydrobiopterin  (cytosol)
   Genes: WAI_RS0103080
   MetaNetX MNXR105334

Genes: WAI_RS0103080, 1169862.3.2965_1.peg